# Cardiolipin Biosynthesis CL(14:0/14:0/14:0/i-14:0) (SMP0273195)

Organism: Mus musculus
Category: Metabolite Pathway / Metabolic

## Description
Cardiolipin (CL) is an important component of the inner mitochondrial membrane where it constitutes about 20% of the total lipid composition. It is essential for the optimal function of numerous enzymes that are involved in mitochondrial energy metabolism (Wikipedia). Cardiolipin biosynthesis occurs mainly in the mitochondria, but there also exists an alternative synthesis route for CDP-diacylglycerol that takes place in the endoplasmic reticulum. This second route may supplement this pathway. All membrane-localized enzymes are coloured dark green in the image. First, dihydroxyacetone phosphate (or glycerone phosphate) from glycolysis is used by the cytosolic enzyme glycerol-3-phosphate dehydrogenase [NAD(+)] to synthesize sn-glycerol 3-phosphate. Second, the mitochondrial outer membrane enzyme glycerol-3-phosphate acyltransferase esterifies an acyl-group to the sn-1 position of sn-glycerol 3-phosphate to form 1-acyl-sn-glycerol 3-phosphate (lysophosphatidic acid or LPA). Third, the enzyme 1-acyl-sn-glycerol-3-phosphate acyltransferase converts LPA into phosphatidic acid (PA or 1,2-diacyl-sn-glycerol 3-phosphate) by esterifying an acyl-group to the sn-2 position of the glycerol backbone. PA is then transferred to the inner mitochondrial membrane to continue cardiolipin synthesis. Fourth, magnesium-dependent phosphatidate cytidylyltransferase catalyzes the conversion of PA into CDP-diacylglycerol. Fifth, CDP-diacylglycerol--glycerol-3-phosphate 3-phosphatidyltransferase synthesizes phosphatidylglycerophosphate (PGP). Sixth, phosphatidylglycerophosphatase and protein-tyrosine phosphatase dephosphorylates PGP to form phosphatidylglycerol (PG). Last, cardiolipin synthase catalyzes the synthesis of cardiolipin by transferring a phosphatidyl group from a second CDP-diacylglycerol to PG. It requires a divalent metal cation cofactor.

## References
PMID 3027100, PMID 3755721, PMID 3015943, PMID 1721057, PMID 16682971, PMID 16141072